Cysteine Metabolism in Escherichia coli str. K-12 substr. W3110 (genome 316407.41)
Subsystem of BiGGr 316407_41, a genome-scale metabolic model of Escherichia coli str. K-12 substr. W3110 (genome 316407.41). It holds 12 reactions and 20 genes.
The model file names no subsystems; reactions are grouped by the subsystem or pathway that their identifiers have in BiGG, VMH, KEGG or MetaCyc, so a group may be only a fragment of its pathway.

1. Sulfate adenyltransferase (SADT2), EC 2.7.7.4
   ATP(4-) + GTP(4-) + H2O + sulfate → 5'-adenylyl sulfate(2-) + GDP(3-) + phosphate + diphosphate(3-)  (cytosol)
   Genes: IHCJIIMH_02682 and IHCJIIMH_02681

2. adenylyl-sulfate kinase (ADSK), EC 2.7.1.25
   5'-adenylyl sulfate(2-) + ATP(4-) → ADP(3-) + hydron + 3'-phosphonato-5'-adenylyl sulfate(4-)  (cytosol)
   Genes: IHCJIIMH_02680
   Rhea 24152

3. sulfite reductase (NADPH2) (SULR), EC 1.8.1.2
   5 hydron + 3 NADPH(4-) + sulfite → 3 H2O + hydrogen sulfide + 3 NADP(3-)  (cytosol)
   Genes: IHCJIIMH_02694 and IHCJIIMH_02693

4. cysteine synthase (CYSS_2), EC 2.5.1.47, 2.5.1.65
   O-acetyl-L-serine + hydrogen sulfide → acetate + L-cysteine zwitterion + hydron  (cytosol)
   Genes: IHCJIIMH_02354 or IHCJIIMH_02347
   Rhea 14829

5. Cysteine Desulfhydrase (CYSDS), EC 4.4.1.1, 4.4.1.28, 4.4.1.8
   L-cysteine zwitterion + H2O → hydrogen sulfide + ammonium + pyruvate  (cytosol)
   Genes: IHCJIIMH_02915 or IHCJIIMH_03482
   Rhea 24931

6. cysteine transaminase irreversible (CYSTA), EC 2.6.1.1, 2.6.1.3
   2-oxoglutarate(2-) + L-cysteine zwitterion → L-glutamate(1-) + 3-mercaptopyruvate  (cytosol)
   Genes: IHCJIIMH_00836
   Rhea 17441

7. 3-mercaptopyruvate sulfurtransferase (MCPST), EC 2.8.1.2
   hydrogen cyanide + 3-mercaptopyruvate → hydron + pyruvate + thiocyanate  (cytosol)
   Genes: IHCJIIMH_02457

8. L-cysteine sulfinic acid desulfurase (CYSSADS), EC 4.1.1.12, 4.4.1.1
   3-sulfinato-L-alaninate(2-) + 2 hydron → L-alanine + sulfur dioxide  (cytosol)
   Genes: IHCJIIMH_02740 or IHCJIIMH_01608

9. serine O-acetyltransferase (SERAT), EC 2.3.1.30
   acetyl-CoA(4-) + L-serine ⇌ O-acetyl-L-serine + coenzyme A(4-)  (cytosol)
   Genes: IHCJIIMH_03585
   Rhea 24560

10. 3',5'-bisphosphate nucleotidase (BPNT), EC 3.1.3.7, 3.1.3.97
   H2O + adenosine 3',5'-bismonophosphate(4-) → adenosine 5'-monophosphate(2-) + phosphate  (cytosol)
   Genes: IHCJIIMH_04145
   Rhea 10040

11. alanyl aminopeptidase (cys-gly) (AMPTASECG), EC 3.4.11.1, 3.4.11.2, 3.4.11.23
   L-cysteinylglycine zwitterion + H2O → L-cysteine zwitterion + glycine  (cytosol)
   Genes: IHCJIIMH_00840 or IHCJIIMH_04186 or IHCJIIMH_02459 or IHCJIIMH_00233
   Rhea 28783

12. D-cysteine desulfhydrase (CYSDDS), EC 4.4.1.15
   D-cysteine zwitterion + H2O → hydrogen sulfide + ammonium + pyruvate  (cytosol)
   Genes: IHCJIIMH_01846
   Rhea 11268